Lactobacillus curvatus strain WiKim38 (Tjmoutinho/Lactobacillus), a genome-scale metabolic model of Latilactobacillus curvatus: subsystems with one or two reactions
The model file names no subsystems; reactions are grouped by the subsystem or pathway that their identifiers have in BiGG, VMH, KEGG or MetaCyc, so a group may be only a fragment of its pathway.

glycerol-3-phosphate to cytochrome bo oxidase electron transfer
- Glycerol-3-phosphate + Ubiquinone-8 -> Glycerone-phosphate + Ubiquinol-8 in the cytosol. sn-glycerol 3-phosphate:ubiquinone-8 oxidoreductase (EC 1.1.5.3, 1.1.99.5), encoded by 28038_._26_._peg_._1406.
- Glycerol-3-phosphate + 2-Demethylmenaquinone 8 -> Glycerone-phosphate + 2-Demethylmenaquinol 8 in the cytosol. anaerobic glycerol-3-phosphate dehydrogenase (EC 1.1.5.3, 1.1.99.5), encoded by 28038_._26_._peg_._1406.

(aminomethyl)phosphonate degradation
- H2O + PPi -> 2 Phosphate + H+ in the cytosol. diphosphate phosphohydrolase (EC 3.6.1.1), encoded by 28038_._26_._peg_._1103.

Vitamin B6 metabolism
- H2O + NAD + D-Erythrose4-phosphate -> NADH + 2 H+ + 4-Phosphoerythronate in the cytosol. D-erythrose 4-phosphate:NAD+ oxidoreductase (EC 1.2.1.72), encoded by 28038_._26_._peg_._1446.
- L-Glutamine + Glyceraldehyde3-phosphate + D-Ribulose5-phosphate -> 3 H2O + Phosphate + Pyridoxal phosphate + L-Glutamate + H+ in the cytosol. Pyridoxal 5-phosphate synthase, no gene assigned.

beta-Alanine metabolism
- H2O + N-Acetyl-beta-alanine <-> Acetate + beta-Alanine in the cytosol. N-Acetyl-beta-alanine amidohydrolase (EC 3.5.1.21), encoded by 28038_._26_._peg_._385.

Phosphonate and phosphinate metabolism
- CTP + Ciliatine <-> PPi + H+ + CMPciliatine in the cytosol. CTP:ethanolamine-phosphate cytidylyltransferase (EC 2.7.7.14), encoded by 28038_._26_._peg_._585.

Ascorbate and aldarate metabolism
- D-Mucic acid -> H2O + 5-Dehydro-4-deoxy-D-glucarate in the cytosol. galactarate hydro-lyase (5-dehydro-4-deoxy-D-glucarate-forming) (EC 4.2.1.42), encoded by 28038_._26_._peg_._405.
- Phosphate + H+ + GDP-L-galactose <-> GDP + L-Galactose 1-phosphate in the cytosol. rxn07493 (EC 2.7.7.-, 2.7.7.69), encoded by 28038_._26_._peg_._1135.

Taurine and hypotaurine metabolism
- ATP + Acetate <-> ADP + Acetylphosphate in the cytosol. ATP:acetate phosphotransferase (EC 2.7.2.1, 2.7.2.15), encoded by 28038_._26_._peg_._1882 or 28038_._26_._peg_._279 or 28038_._26_._peg_._742.
- Phosphate + Acetyl-CoA <-> CoA + Acetylphosphate in the cytosol. acetyl-CoA:phosphate acetyltransferase (EC 2.3.1.8), encoded by 28038_._26_._peg_._631.

Inositol phosphate metabolism
- H2O + Inositol 1-phosphate -> Phosphate + L-Inositol in the cytosol. 1D-myo-Inositol 1-phosphate phosphohydrolase (EC 3.1.3.25), encoded by 28038_._26_._peg_._1212.
- H2O + Inositol 4-phosphate -> Phosphate + L-Inositol in the cytosol. 1D-myo-Inositol 4-phosphate phosphohydrolase (EC 3.1.3.25), encoded by 28038_._26_._peg_._1212.

pyruvate fermentation to opines
- H2O + NAD + beta-Alanopine <-> NADH + Pyruvate + H+ + beta-Alanine in the cytosol. N-(D-1-carboxyethyl)-beta-alanine:NAD+ oxidoreductase (beta-alanine-forming) (EC 1.5.1.26), encoded by 28038_._26_._peg_._1131.

Phenylalanine metabolism
- NAD + CoA + Acetaldehyde <-> NADH + Acetyl-CoA + H+ in the cytosol. acetaldehyde:NAD+ oxidoreductase (CoA-acetylating) (EC 1.2.1.10), encoded by 28038_._26_._peg_._1683.

Fatty Acid Degradation
- 2 Acetyl-CoA <-> CoA + Acetoacetyl-CoA in the cytosol. Acetyl-CoA:acetyl-CoA C-acetyltransferase (EC 2.3.1.9), encoded by 28038_._26_._peg_._493 or 28038_._26_._peg_._493.
- NAD + 1-Alcohol <-> NADH + H+ + RCHO in the cytosol. primary_alcohol:NAD+ oxidoreductase (EC 1.1.1.1, 1.1.1.71), encoded by 28038_._26_._peg_._1056 or 28038_._26_._peg_._1474 or 28038_._26_._peg_._1683.

Steroid biosynthesis
- S-Adenosyl-L-methionine + Cycloartenol <-> S-Adenosyl-homocysteine + H+ + 24-Methylenecycloartanol in the cytosol. rxn07312 (EC 2.1.1.41), encoded by 28038_._26_._peg_._1132.
- S-Adenosyl-L-methionine + Zymosterol <-> S-Adenosyl-homocysteine + H+ + Fecosterol in the cytosol. S-Adenosyl-L-methionine:zymosterol C-methyltransferase (EC 2.1.1.41), encoded by 28038_._26_._peg_._1132.

fructan biosynthesis
- 2 Sucrose <-> D-Glucose + 1F-beta-D-Fructosylsucrose in the cytosol. sucrose:sucrose 1'-beta-D-fructosyltransferase (EC 2.4.1.99), encoded by 28038_._26_._peg_._1834 or 28038_._26_._peg_._410.

glycerol degradation I
- Glycerol [cytosol] <-> Glycerol [extracellular]. glycerol transport in/out via diffusion reversible, encoded by 28038_._26_._peg_._1236 or 28038_._26_._peg_._1405 or 28038_._26_._peg_._861.

citrate lyase activation
- ATP + Dephospho-CoA <-> Adenine + 2'-(5''-triphosphoribosyl)-3'-dephospho-CoA in the cytosol. ATP:3'-dephospho-CoA 5-triphosphoribosyltransferase (EC 2.4.2.52, 2.7.8.25), encoded by 28038_._26_._peg_._897.

Sphingolipid metabolism
- Neu5Ac + Cerebroside <-> H2O + GM4 in the cytosol. Acylneuraminyl hydrolase (EC 3.2.1.18), encoded by 28038_._26_._peg_._1480 or 28038_._26_._peg_._862.

Clavulanic acid biosynthesis
- L-Arginine + Glyceraldehyde3-phosphate <-> Phosphate + H+ + L-N2-(2-Carboxyethyl)arginine in the cytosol. rxn03762 (EC 2.5.1.66), encoded by 28038_._26_._peg_._346 or 28038_._26_._peg_._907.

Carbon fixation in photosynthetic organisms
- Sedoheptulose 1,7-bisphosphate <-> Glycerone-phosphate + D-Erythrose4-phosphate in the cytosol. Sedoheptulose 1,7-bisphosphate D-glyceraldehyde-3-phosphate-lyase (EC 4.1.2.-, 4.1.2.13), encoded by 28038_._26_._peg_._455.
- Phosphate + D-fructose-6-phosphate -> H2O + Acetylphosphate + D-Erythrose4-phosphate in the cytosol. D-fructose-6-phosphate D-erythrose-4-phosphate-lyase (adding phosphate; acetyl-phosphate-forming) (EC 4.1.2.22), encoded by 28038_._26_._peg_._1738.

Synthesis and degradation of ketone bodies
- H2O + Acetyl-CoA + Acetoacetyl-CoA -> CoA + H+ + HMG-CoA in the cytosol. acetyl-CoA:acetoacetyl-CoA C-acetyltransferase (thioester-hydrolysing, carboxymethyl-forming) (EC 2.3.3.10, 4.1.3.5), encoded by 28038_._26_._peg_._495.

Ether lipid metabolism
- CMP + 2 H+ + Plasmenylethanolamine <-> CDPethanolamine + 1-Alkenyl-2-acylglycerol in the cytosol. rxn07261 (EC 2.7.8.1), encoded by 28038_._26_._peg_._1304.
- CDPethanolamine + 1-Alkyl-2-acylglycerol <-> CMP + 2 H+ + 1-Alkyl-2-acylglycerophosphoethanolamine in the cytosol. CDPethanolamine:1-alkyl-2-acylglycerol ethanolaminephosphotransferase (EC 2.7.8.1), encoded by 28038_._26_._peg_._1304.

Lipoic acid metabolism
- ATP + Lipoate <-> PPi + Lipoyl-AMP in the cytosol. ATP:lipoate adenylyltransferase (EC 2.7.7.63), encoded by 28038_._26_._peg_._1063.

succinoglycan biosynthesis
- UDP-galactose + Undecaprenylphosphate <-> UMP + alpha-D-Galactosyl-diphosphoundecaprenol in the cytosol. UDP galactose:undecaprenyl-phosphate galactose phosphotransferase (EC 2.7.8.6), encoded by 28038_._26_._peg_._474.

Selenocompound metabolism
- H+ + Selenophosphate + L-Seryl-tRNA(Sec) <-> Phosphate + L-Selenocysteinyl-tRNA(Sec) in the cytosol. selenophosphate:L-seryl-tRNASec selenium transferase (EC 2.9.1.1), encoded by 28038_._26_._peg_._565.

superoxide radicals degradation
- 2 H+ + 2 O2- -> O2 + H2O2 in the cytosol. Superoxide:superoxide oxidoreductase (EC 1.15.1.1), encoded by 28038_._26_._peg_._1020.

superpathway of chorismate metabolism
- H2O + GTP -> Formate + H+ + 7,8-Dihydroneopterin 3'-triphosphate in the cytosol. GTP 7,8-8,9-dihydrolase (EC 3.5.4.16), encoded by 28038_._26_._peg_._277.
- 1-4-Dihydroxy-2-naphthoate + Farnesylfarnesylgeraniol -> CO2 + PPi + 2-Demethylmenaquinol 8 in the cytosol. 1,4-dihydroxy-2-naphthoate octaprenyltransferase (EC 2.5.1.74), no gene assigned.

Lysine degradation
- 2-Oxo-6-aminocaproate -> H2O + H+ + delta1-Piperideine-2-carboxylate in the cytosol. 6-Amino-2-oxohexanoate cyclation, no gene assigned.
- H2O + NADP + Lysopine <-> NADPH + Pyruvate + L-Lysine + H+ in the cytosol. N2-(D-1-carboxylethyl)-L-lysine:NADP+ oxidoreductase (L-lysine-forming) (EC 1.5.1.16), encoded by 28038_._26_._peg_._383.

Chloroalkane and chloroalkene degradation
- NAD + trans-3-Chloro-2-propene-1-ol <-> NADH + H+ + 3-Chloroallyl aldehyde in the cytosol. trans-3-Chloro-2-propene-1-ol:NAD+ oxidoreductase (EC 1.1.1.1), encoded by 28038_._26_._peg_._1056 or 28038_._26_._peg_._1474 or 28038_._26_._peg_._1683.
- NAD + cis-3-Chloro-2-propene-1-ol <-> NADH + H+ + cis-3-Chloroallyl aldehyde in the cytosol. cis-3-Chloro-2-propene-1-ol:NAD+ oxidoreductase (EC 1.1.1.1), encoded by 28038_._26_._peg_._1056 or 28038_._26_._peg_._1474 or 28038_._26_._peg_._1683.

Flavone and flavonol biosynthesis
- S-Adenosyl-L-methionine + Apigenin <-> S-Adenosyl-homocysteine + H+ + Acacetin in the cytosol. S-Adenosyl-L-methionine:5,7,4'-trihydroxyflavone 4'-O-methyltransferase (EC 2.1.1.75), encoded by 28038_._26_._peg_._51.

Butanoate metabolism
- ACTN <-> (S)-Acetoin in the cytosol. (R)-Acetoin racemase (EC 5.1.2.4), encoded by 28038_._26_._peg_._1365.

rubber biosynthesis
- Isopentenyldiphosphate + Farnesyldiphosphate -> PPi + H+ + trans,trans,cis-Geranylgeranyl diphosphate in the cytosol. Farnesyl diphosphate:Isopentenyl diphosphate farnesyl cistransferase (EC 2.5.1.-), encoded by 28038_._26_._peg_._781.

Nitrogen metabolism
- H2O + NADP + Nitrite <-> NADPH + H+ + Nitrate in the cytosol. nitrite:NADP+ oxidoreductase (EC 1.7.1.2, 1.7.1.3), encoded by 28038_._26_._peg_._1536.

sophoraflavanone G biosynthesis
- DMAPP + Leachianone G <-> PPi + H+ + Sophoraflavanone G in the cytosol. dimethylallyl-diphosphate:leachianone-G 2''-dimethylallyltransferase (EC 2.5.1.71), encoded by 28038_._26_._peg_._648.

Naphthalene degradation
- NAD + (2-Naphthyl)methanol <-> NADH + H+ + 2-Naphthaldehyde in the cytosol. (2-naphthyl)methanol:NAD+ oxidoreductase (EC 1.1.1.1), encoded by 28038_._26_._peg_._1056 or 28038_._26_._peg_._1474 or 28038_._26_._peg_._1683.
- NAD + 1-Naphthalenemethanol <-> NADH + H+ + 1-Naphthaldehyde in the cytosol. 1-hydroxymethylnaphthalene:NAD+ oxidoreductase (EC 1.1.1.1), encoded by 28038_._26_._peg_._1056 or 28038_._26_._peg_._1474 or 28038_._26_._peg_._1683.

glycerol degradation V
- Phosphoenolpyruvate + Glycerone <-> Pyruvate + Glycerone-phosphate in the cytosol. Phosphoenolpyruvate:glycerone phosphotransferase (EC 2.7.1.121), encoded by 28038_._26_._peg_._327 or 28038_._26_._peg_._327 or 28038_._26_._peg_._326 or 28038_._26_._peg_._325.

heterolactic fermentation
- NAD + 6-Phospho-D-gluconate <-> NADH + CO2 + D-Ribulose5-phosphate in the cytosol. rxn11040 (EC 1.1.1.343, 1.1.1.44), encoded by 28038_._26_._peg_._1735 or 28038_._26_._peg_._591.

ATP biosynthesis
- ADP [cytosol] + Phosphate [cytosol] + 4 H+ [extracellular] <-> H2O [cytosol] + ATP [cytosol] + 3 H+ [cytosol]. F(1)-ATPase (EC 3.6.3.14, 7.1.2.2), encoded by 28038_._26_._peg_._901 and 28038_._26_._peg_._902 and 28038_._26_._peg_._903 and 28038_._26_._peg_._904 and 28038_._26_._peg_._905.

D-Alanine metabolism
- L-Alanine <-> D-Alanine in the cytosol. alanine racemase (EC 5.1.1.1), encoded by 28038_._26_._peg_._361 or 28038_._26_._peg_._1742.
- ATP + 2 D-Alanine -> ADP + Phosphate + H+ + Ala-Ala in the cytosol. D-AlanineD-Alanine ligase (ADP-forming) (EC 6.3.2.4), no gene assigned.

Lipopolysaccharide biosynthesis
- CTP + KDO -> PPi + H+ + CMP-KDO in the cytosol. CTP:3-deoxy-D-manno-octulosonate cytidylyltransferase (EC 2.7.7.38), encoded by 28038_._26_._peg_._782.

superpathway of methylglyoxal degradation
- D-Lactate + Ubiquinone-8 -> Pyruvate + Ubiquinol-8 in the cytosol. D-lactate dehydrogenase (EC 1.1.-.-, 1.1.2.4, 1.1.5.-), encoded by 28038_._26_._peg_._798.

aerobic respiration I (cytochrome c)
- NADH + H+ + Ubiquinone-8 -> NAD + Ubiquinol-8 in the cytosol. dihydronicotinamide adenine dinucleotide-coenzyme Q reductase (EC 1.6.5.2, 1.6.5.3, 1.6.5.9), encoded by 28038_._26_._peg_._250.

Carotenoid biosynthesis
- Violaxanthin <-> Neoxanthin in the cytosol. violaxanthin-neoxanthin isomerase (epoxide-opening) (EC 5.3.99.9), encoded by 28038_._26_._peg_._1874 or 28038_._26_._peg_._1987.
- 9'-cis-Neoxanthin <-> 9-cis-Violaxanthin in the cytosol. violaxanthin-neoxanthin isomerase (epoxide-opening) (EC 5.3.99.9), encoded by 28038_._26_._peg_._1874 or 28038_._26_._peg_._1987.

Cyanoamino acid metabolism
- (Z)-Phenylacetaldehyde oxime <-> H2O + Benzyl cyanide in the cytosol. (Z)-phenylacetaldehyde-oxime hydro-lyase (EC 4.99.1.7), encoded by 28038_._26_._peg_._361.

ophiobolin F biosynthesis
- Isopentenyldiphosphate + Geranylgeranyl diphosphate -> PPi + H+ + pendp in the cytosol. geranylgeranyl-diphosphate:isopentenyl-diphosphate transtransferase (EC 2.5.1.81), encoded by 28038_._26_._peg_._265 or 28038_._26_._peg_._266.

Metabolism of xenobiotics by cytochrome P450
- NADH + H+ + Chloral hydrate <-> H2O + NAD + Trichloroethanol in the cytosol. Trichloroethanol:NAD+ oxidoreductase (EC 1.1.1.1), encoded by 28038_._26_._peg_._1056 or 28038_._26_._peg_._1474 or 28038_._26_._peg_._1683.

Glycosphingolipid biosynthesis - ganglio series
- CMP-N-acetylneuraminate + GM3 <-> CMP + H+ + GD3 in the cytosol. CMP-N-acetylneuraminate:alpha-N-acetylneuraminyl-2,3-beta-D-galactoside alpha-2,8-N-acetylneuraminyltransferase (EC 2.4.99.8), encoded by 28038_._26_._peg_._1380.

Benzoate degradation
- H+ + 4-Carboxymuconolactone -> CO2 + 3-oxoadipate-enol-lactone in the cytosol. 4-Carboxymuconolactone carboxy-lyase (EC 4.1.1.44), encoded by 28038_._26_._peg_._841.
- H2O + NADP + CO2 + Quinol -> NADPH + O2 + 2 H+ + 4-Hydroxybenzoate in the cytosol. 4-hydroxybenzoate,NADPH:oxygen oxidoreductase (1-hydroxylating, decarboxylating) (EC 1.14.13.64), no gene assigned.

Drug metabolism - other enzymes
- PRPP + 5-FU <-> PPi + 5-Fluorouridine monophosphate in the cytosol. 5-fluorouridine monophosphate:diphosphate phospho-alpha-D-ribosyl-transferase (EC 2.4.2.10), encoded by 28038_._26_._peg_._1397.
- H2O + H+ + 5'-Deoxy-5-fluorocytidine <-> NH3 + Doxifluridine in the cytosol. 5'-deoxy-5-fluorocytidine aminohydrolase (EC 3.5.4.5), encoded by 28038_._26_._peg_._1383.

C5-Branched dibasic acid metabolism
- CO2 + 2-Oxobutyrate <-> H+ + Methyloxaloacetate in the cytosol. methyloxaloacetate carboxy-lyase (2-oxobutanoate-forming) (EC 4.1.1.3), encoded by 28038_._26_._peg_._1040.

Tyrosine metabolism
- O2 + 2 p-hydroxyphenylpyruvate <-> 2 CO2 + 2 4-Hydroxyphenylacetate in the cytosol. 4-Hydroxyphenylpyruvate:oxygen oxidoreductase (decarboxylating) (EC 1.2.3.13), encoded by 28038_._26_._peg_._138 or 28038_._26_._peg_._845.
- NAD + 3,4-Dihydroxyphenylethyleneglycol <-> NADH + H+ + 3,4-Dihydroxymandelaldehyde in the cytosol. 3,4-Dihydroxyphenylethyleneglycol:NAD+ oxidoreductase (EC 1.1.1.1), encoded by 28038_._26_._peg_._1056 or 28038_._26_._peg_._1474 or 28038_._26_._peg_._1683.

sedoheptulose bisphosphate bypass
- ATP + Sedoheptulose7-phosphate <-> ADP + H+ + Sedoheptulose 1,7-bisphosphate in the cytosol. ATP:Sedoheptulose 7-phosphate 1-phosphotransferase (EC 2.7.1.11), encoded by 28038_._26_._peg_._1160 or 28038_._26_._peg_._152.

pentose phosphate pathway (oxidative branch) I
- NADP + D-glucose-6-phosphate <-> NADPH + H+ + 6-phospho-D-glucono-1-5-lactone in the cytosol. D-glucose-6-phosphate:NADP+ 1-oxidoreductase (EC 1.1.1.363, 1.1.1.49), encoded by 28038_._26_._peg_._1681.

Monoterpenoid biosynthesis
- H2O + Geranyldiphosphate <-> PPi + H+ + Linalool in the cytosol. geranyl-diphosphate diphosphate-lyase [(3R)-linalool-forming] (EC 4.2.3.26), encoded by 28038_._26_._peg_._875.

superpathway of pentose and pentitol degradation
- D-Arabinonate <-> H2O + 2-Dehydro-3-deoxy-D-xylonate in the cytosol. D-Arabinonate hydro-lyase (EC 4.2.1.5), encoded by 28038_._26_._peg_._1809.

glycine betaine biosynthesis IV (from glycine)
- S-Adenosyl-homocysteine + H+ + BET -> S-Adenosyl-L-methionine + Dimethylglycine in the cytosol. S-adenosyl-L-methionine:N,N-dimethylglycine N-methyltransferase (EC 2.1.1.-, 2.1.1.157, 2.1.1.161), no gene assigned.
- S-Adenosyl-homocysteine + H+ + Dimethylglycine -> S-Adenosyl-L-methionine + Sarcosine in the cytosol. S-adenosyl-L-methionine:sarcosine N-methyltransferase (EC 2.1.1.-, 2.1.1.156, 2.1.1.157), no gene assigned.

L-leucine degradation I
- NAD + CoA + 4MOP -> NADH + CO2 + Isovaleryl-CoA in the cytosol. 4-methyl-2-oxopentanoate:NAD+ oxidoreductase (CoA-mehtylpropanoylating) (EC 1.2.1.25), no gene assigned.

enterobacterial common antigen biosynthesis
- UDP-N-acetylglucosamine + Undecaprenylphosphate -> UMP + Undecaprenyl diphospho N-acetyl-glucosamine in the cytosol. UDP-N-acetyl-D-glucosamine:undecaprenyl-phosphate N-acetyl-D-glucosamine phosphotransferase (EC 2.7.8.33), no gene assigned.

poly(ribitol phosphate) wall teichoic acid biosynthesis I (B. subtilis)
- UDP-N-acetyl-D-mannosamine + Undecaprenyl diphospho N-acetyl-glucosamine -> UDP + N-Acetyl-beta-D-mannosaminyl-1,4-N-acetyl-D- glucosaminyldiphosphoundecaprenol in the cytosol. UDP-N-acetyl-D-mannosamine:N-acetyl-beta-D-glucosaminyldiphosphoundecaprenol beta-1,4-N-acetylmannosaminyltransferase (EC 2.4.1.187), no gene assigned.